Pantothenate and CoA biosynthesis in an organism or community that the file does not name
Subsystem of GCF_964065435.1_Pediococcus_parvulus_CIRM-BIA2501_protein_gapfilled_noO2_appliedMedium (Shinzen31/content), a genome-scale metabolic model of an organism or community that the file does not name. It holds 8 reactions and 5 genes.
The model file names no subsystems; reactions are grouped by the subsystem or pathway that their identifiers have in BiGG, VMH, KEGG or MetaCyc, so a group may be only a fragment of its pathway.

1. CoA:apo-[acyl-carrier-protein] pantetheinephosphotransferase, EC 2.7.8.-, 2.7.8.7
   apo-ACP + CoA <=> Adenosine 3-5-bisphosphate + ACP  (cytosol)
   Genes: WP_260266780.1

2. ATP:pantothenate 4'-phosphotransferase, EC 2.7.1.33
   PAN + ATP => 4-phosphopantothenate + ADP + H+  (cytosol)
   Genes: WP_367365327.1

3. (R)-4'-Phosphopantothenate:L-cysteine ligase, EC 6.3.2.5, 6.3.2.51
   ATP + L-Cysteine + 4-phosphopantothenate => PPi + AMP + 2 H+ + (R)-4'-Phosphopantothenoyl-L-cysteine  (cytosol)
   Genes: WP_260267605.1

4. N-[(R)-4'-Phosphopantothenoyl]-L-cysteine carboxy-lyase, EC 4.1.1.36
   (R)-4'-Phosphopantothenoyl-L-cysteine + H+ => Phosphopantetheine + CO2  (cytosol)
   Genes: WP_260267605.1

5. ATP:pantetheine-4'-phosphate adenylyltransferase, EC 2.7.7.3
   ATP + Phosphopantetheine => PPi + Dephospho-CoA  (cytosol)
   Genes: WP_260274543.1

6. ATP:dephospho-CoA 3'-phosphotransferase, EC 2.7.1.24
   Dephospho-CoA + ATP => ADP + CoA + H+  (cytosol)
   Genes: WP_068805239.1

7. (R)-4'-Phosphopantothenate:L-cysteine ligase, EC 6.3.2.5
   CTP + L-Cysteine + 4-phosphopantothenate => PPi + CMP + 2 H+ + (R)-4'-Phosphopantothenoyl-L-cysteine  (cytosol)
   Genes: WP_260267605.1

8. ATP:pantothenate 4'-phosphotransferase, EC 2.7.1.33, 2.7.1.34
   Pantetheine + ATP => ADP + H+ + Phosphopantetheine  (cytosol)
   Genes: WP_367365327.1

Genes: WP_260267605.1, WP_260266780.1, WP_068805239.1, WP_367365327.1, WP_260274543.1